One subsystem of BF (cumbof/muODE), a genome-scale metabolic model of an organism or community that the file does not name: 3 reactions and 1 gene.

reaction | equation | compartment | EC | gene rule | PMID
Acetate:CoA ligase (AMP-forming) | ATP + CoA + Acetate → H+ + AMP + PPi + Acetyl-CoA | cytosol | 6.2.1.1 | CR626927_1_453 | -
ATP:acetate adenylyltransferase | ATP + Acetate → PPi + Acetyl adenylate | cytosol | 6.2.1.1 | CR626927_1_453 | -
acetyl adenylate:CoA acetyltransferase | CoA + Acetyl adenylate → H+ + AMP + Acetyl-CoA | cytosol | 6.2.1.1 | CR626927_1_453 | -

Subsystem: PWY-8328